A KEGG organism pathway
Organism: Acinetobacter sp. ASP199 (Prokaryotes > Bacteria > other Gammaproteobacteria > Acinetobacter)
Projected from a reference pathway through KEGG orthologs, so not all of it need apply to this organism.
Only part of this genome's gene assignments is listed here.

Genes:
  ligA (IHE35_03065): DNA ligase (NAD+) [K01972; EC 6.5.1.2]
  polA (IHE35_02770): DNA polymerase I [K02335; EC 2.7.7.7]
  uvrB (IHE35_04820): excinuclease ABC subunit B [K03702]

Name of this pathway: Nucleotide excision repair - Acinetobacter sp. ASP199
KEGG pathway acaq03420
Class: Genetic Information Processing > Replication and repair

Nucleotide excision repair (NER) is a mechanism to recognize and repair bulky DNA damage caused by compounds, environmental carcinogens, and exposure to UV-light. In humans hereditary defects in the NER pathway are linked to at least three diseases: xeroderma pigmentosum (XP), Cockayne syndrome (CS), and trichothiodystrophy (TTD). The repair of damaged DNA involves at least 30 polypeptides within two different sub-pathways of NER known as transcription-coupled repair (TCR-NER) and global genome repair (GGR-NER). TCR refers to the expedited repair of lesions located in the actively transcribed strand of genes by RNA polymerase II (RNAP II). In GGR-NER the first step of damage recognition involves XPC-hHR23B complex together with XPE complex (in prokaryotes, uvrAB complex). The following steps of GGR-NER and TCR-NER are similar.
